One subsystem of 1055531.3 (emmamglass/PATHGENN), a genome-scale metabolic model of Helicobacter pylori Aklavik117: 4 reactions and 5 genes.
The model file names no subsystems; reactions are grouped by the subsystem or pathway that their identifiers have in BiGG, VMH, KEGG or MetaCyc, so a group may be only a fragment of its pathway.
Identifiers like jpo:G7058_10880 are KEGG genes, often of other species, which seem to stand in for this genome's matching genes.

reaction | equation | compartment | EC | gene rule | PMID
Benzoyl phosphate phosphohydrolase | Benzoyl phosphate + H2O => Benzoate + Phosphate + H+ | cytosol | 3.6.1.7 | jpo:G7058_10880 | -
vanillin:NAD oxidoreductase | Vanillin + H2O + NAD <=> Vanillate + NADH + 2 H+ | cytosol | 1.2.1.67 | phr:C6569_00880 | -
4-Hydroxybenzoate Carboxy-Lyase (Phenol-Forming) | 4-Hydroxybenzoate + H+ => Phenol + CO2 | cytosol | 4.1.1.61 | hpya:HPAKL117_07085 | -
Acylamide aminohydrolase | Benzamide + H2O => NH3 + Benzoate | cytosol | 3.5.1.4 | vei:Veis_0353 or heg:HPGAM_01645 | -

Subsystem: Aminobenzoate degradation